Organism: Saccharomyces cerevisiae S288C
Source: YMDB

Proteins
Probable 1-acyl-sn-glycerol-3-phosphate acyltransferase (SLC1, YDL052C, P33333); Glycerol-3-phosphate O-acyltransferase 1 (GPT1, YBL011W, P32784); Glycerol-3-phosphate O-acyltransferase 2 (GPT2, YKR067W, P36148); Lysophospholipid acyltransferase (ALE1, YOR175C, Q08548); CDP-diacylglycerol--glycerol-3-phosphate 3-phosphatidyltransferase (PGS1, YCL004W, P25578); Phosphatidate cytidylyltransferase (CDS1, YBR029C, P38221); Cardiolipin synthase (CRD1, YDL142C, Q07560); Lipase 5 (TGL5, YOR081C, Q12043); Lipase 4 (TGL4, YKR089C, P36165); Phosphatidylglycerophosphatase GEP4, mitochondrial (GEP4, YHR100C, P38812); Taz1p (N1NWI7); Cld1p (N1P9W4); Mitochondrial distribution and morphology protein 35 (MDM35, YKL053C-A, O60200); Mitochondrial distribution and morphology protein 10 (MDM10, YAL010C, P18409); Maintenance of mitochondrial morphology protein 1 (MMM1, YLL006W, P41800); Mitochondrial distribution and morphology protein 34 (MDM34, YGL219C, P53083); Phosphatidate cytidylyltransferase, mitochondrial (TAM41, YGR046W, P53230); Protein UPS1, mitochondrial (UPS1, YLR193C, Q05776); Lysophosphatidic acid:oleoyl-CoA acyltransferase 1 (LOA1, YPR139C, Q06508); Mitochondrial distribution and morphology protein 12 (MDM12, YOL009C, Q92328)

Metabolites
Coenzyme A; Glycerol 3-phosphate; Pyrophosphate; LPA(16:0/0:0); Cytidine triphosphate; Palmityl-CoA; Dihydroxyacetone phosphate; Cytidine monophosphate; NADPH; NADP; hexadec-2-enoyl-CoA; palmitoyl-CoA; hydron; water; phosphate; PA(16:0/16:1(9Z)); CL(10:0/15:1(11Z)/18:0/23:1(9Z)); 1-MLCL(0:0/16:0/16:0/16:0); 2-MLCL(16:0/16:0/16:0/0:0); CDP-DG(10:0/15:1(11Z)); CDP-DG(18:0/23:1(9Z)); PA(10:0/15:1(11Z)); PGP(16:0/16:0); PG(16:0/16:0); Glycerone phosphate

Reactions of these enzymes among the pathway's metabolites
1. PA(10:0/15:1(11Z)) + Hydrogen Ion + Cytidine triphosphate => Pyrophosphate + CDP-DG(10:0/15:1(11Z)); enzyme: Phosphatidate cytidylyltransferase (CDS1), Phosphatidate cytidylyltransferase, mitochondrial (TAM41)
2. CDP-DG(10:0/15:1(11Z)) + Glycerol 3-phosphate => PGP(16:0/16:0) + Hydrogen Ion + Cytidine monophosphate; enzyme: CDP-diacylglycerol--glycerol-3-phosphate 3-phosphatidyltransferase (PGS1)
3. PGP(16:0/16:0) + water => phosphate + PG(16:0/16:0); enzyme: Phosphatidylglycerophosphatase GEP4, mitochondrial (GEP4)
4. PG(16:0/16:0) + CDP-DG(18:0/23:1(9Z)) => Cytidine monophosphate + Hydrogen Ion + CL(10:0/15:1(11Z)/18:0/23:1(9Z)); enzyme: Cardiolipin synthase (CRD1)
5. CL(10:0/15:1(11Z)/18:0/23:1(9Z)) => 1-MLCL(0:0/16:0/16:0/16:0); enzyme: Cld1p (N1P9W4)
6. 2-MLCL(16:0/16:0/16:0/0:0) => CL(10:0/15:1(11Z)/18:0/23:1(9Z)); enzyme: Taz1p (N1NWI7)

Pathway: Cardiolipin Biosynthesis CL(10:0/15:1(11Z)/18:0/23:1(9Z)) (PW004961)